Model Exported from COBRA Toolbox (hongzhonglu/yeast_GEM_multi_omics_analysis): Vitamin b6 metabolism
Organism: Saccharomyces cerevisiae S288C
3 reactions and 4 genes.

1. pyridoxamine phosphatase (r_2027)
   H2O + pyridoxamine 5'-phosphate => phosphate + pyridoxamine  (cytoplasm)

2. D-ribose 5-phosphate,D-glyceraldehyde 3-phosphate pyridoxal 5-phosphate-lyase (glutamine-hydrolyzing) (r_4211)
   glyceraldehyde 3-phosphate + L-glutamine + aldehydo-D-ribose 5-phosphate <=> H+ + 3 H2O + L-glutamate + phosphate + pyridoxal 5'-phosphate  (cytoplasm)
   Genes: SNO3 or SNO2
   Note: added after new annotation (PR #142) | MetaNetX ID curated (PR #220)

3. D-ribulose 5-phosphate,D-glyceraldehyde 3-phosphate pyridoxal 5-phosphate-lyase (r_4212)
   D-ribulose 5-phosphate + glyceraldehyde 3-phosphate + L-glutamine <=> H+ + 3 H2O + L-glutamate + phosphate + pyridoxal 5'-phosphate  (cytoplasm)
   Genes: SNZ3 or SNZ2
   Note: added after new annotation (PR #142)